Vitamin A metabolism in Escherichia coli KTE188
Subsystem of AGORA2 Escherichia coli KTE188, a genome-scale metabolic model of Escherichia coli KTE188, version 2.01. It holds 4 reactions and 15 genes.

- Nicotinamide adenine dinucleotide + All-trans-Retinol <=> proton + Nicotinamide adenine dinucleotide - reduced + All-trans-Retinal in the cytosol. Retinol Dehydrogenase (All-Trans) (EC 1.1.1.1, 1.1.1.105), encoded by WP_001058819.1 or A13M_RS20465 or A13M_RS19055 or A13M_RS13095 or WP_000737369.1 or A13M_RS03680 or WP_001528388.1 or A13M_RS23030 or A13M_RS01555 or WP_000234746.1 or A13M_RS13985. Rhea 21287; KEGG R02124; MetaNetX MNXR103439.
- All-trans-Retinol <=> 11-cis-retinol in the cytosol. Retinol Isomerase (11-Cis) (EC 5.2.1.7), encoded by WP_001216325.1. MetaNetX MNXR104002.
- Palmitoyl-CoA (n-C16:0CoA) + 11-cis-retinol <=> 11-Cis-Retinyl-Palmitate + Coenzyme A in the cytosol. Long-Chain-Alcohol O-Fatty-Acyltransferase (EC 2.3.1.75, 2.3.1.76, 2.3.1.135), encoded by WP_000584522.1 or A13M_RS10580 or WP_000086709.1. KEGG R08381.
- Acyl coenzyme A + All-trans-Retinol <=> Retinyl Ester + Coenzyme A + proton in the cytosol. Acyl-CoA:retinol O-acyltransferase, encoded by WP_000086709.1 or WP_000584522.1 or A13M_RS10580.